Arginine and proline metabolism in Thermosipho africanus (strain TCF52B)
Subsystem of Path2Models BMID000000140764, a genome-scale metabolic model of Thermosipho africanus (strain TCF52B). It holds 25 reactions and 32 genes.
The model assigns no subsystems; reactions are grouped by the KEGG pathway of their KEGG reaction, so a group may be only a fragment of its pathway. Arrows are two-way because the pipeline did not curate directions.

1. L-Glutamate:ammonia ligase (ADP-forming) (MNXR32767_i), EC 6.3.1.2
   H(+) + L-glutamine zwitterion + ADP + phosphate <=> NH4(+) + ATP + L-glutamate  (intracellular)
   Genes: THA_1251 or THA_1841 or MetaCyc_GJOH_1283_MONOMER or MetaCyc_GJOH_1881_MONOMER
   KEGG R00253

2. L-glutamate:NAD+ oxidoreductase (deaminating) (MNXR32818_i), EC 1.4.1.2, 1.4.1.3, 1.4.1.4
   H2O + NAD(+) + L-glutamate <=> H(+) + NADH(2-) + NH4(+) + 2-oxoglutarate  (intracellular)
   Genes: THA_550 or THA_1443 or THA_1465 or THA_1683 or THA_761
   KEGG R00243

3. L-Glutamate:NADP+ oxidoreductase (deaminating) (MNXR33333_i), EC 1.4.1.13, 1.4.1.2, 1.4.1.3, 1.4.1.4
   H2O + NADP(+) + L-glutamate <=> H(+) + NH4(+) + 2-oxoglutarate + NADPH  (intracellular)
   Genes: THA_550 or THA_1443 or THA_1465 or THA_1683 or THA_761 or MetaCyc_GJOH_562_MONOMER or MetaCyc_GJOH_1478_MONOMER
   KEGG R00248

4. L-erythro-4-hydroxyglutamate:2-oxoglutarate aminotransferase (MNXR59766_i), EC 2.6.1.1, 2.6.1.23
   2-oxoglutarate + 4-hydroxy-L-glutamate(1-) <=> L-glutamate + D-4-hydroxy-2-oxoglutarate  (intracellular)
   Genes: THA_1465 or THA_761
   KEGG R05052

5. D-4-Hydroxy-2-oxoglutarate glyoxylate-lyase (MNXR56317_i), EC 4.1.1.3, 4.1.2.14, 4.1.3.16
   pyruvate + glyoxylate <=> D-4-hydroxy-2-oxoglutarate  (intracellular)
   Genes: THA_159 or THA_192
   KEGG R00471

6. D-Aspartate:2-oxoglutarate aminotransferase (MNXR59767_i), EC 2.6.1.21
   4-hydroxy-L-glutamate(1-) + oxaloacetate <=> D-4-hydroxy-2-oxoglutarate + D-aspartate(1-)  (intracellular)
   Genes: THA_1465 or THA_761
   KEGG R05053

7. L-Glutamine amidohydrolase (MNXR32746_i), EC 1.4.1.13, 1.4.7.1, 3.5.1.2, 3.5.1.38, 4.3.3.6, 6.3.5.4, 6.3.5.5
   H2O + L-glutamine zwitterion <=> NH4(+) + L-glutamate  (intracellular)
   Genes: THA_1251 or THA_1841 or MetaCyc_GJOH_159_MONOMER or MetaCyc_GJOH_1478_MONOMER
   KEGG R00256

8. N2-Acetyl-L-ornithine:2-oxoglutarate aminotransferase (MNXR30610_i), EC 2.6.1.11
   2-oxoglutarate + N(2)-acetyl-L-ornithine zwitterion <=> 2-acetamido-5-oxopentanoate + L-glutamate  (intracellular)
   Genes: MetaCyc_GJOH_181_MONOMER
   KEGG R02283

9. L-Ornithine:2-oxo-acid aminotransferase (MNXR32762_i), EC 2.6.1.13
   L-ornithinium(1+) + 2-oxoglutarate <=> L-glutamic 5-semialdehyde zwitterion + L-glutamate  (intracellular)
   KEGG R00667

10. R03314 (MNXR2453_i)
   H(+) + H2O + (S)-1-pyrroline-5-carboxylate <=> L-glutamic 5-semialdehyde zwitterion  (intracellular)
   KEGG R03314

11. ATP:carbamate phosphotransferase (MNXR1064_i), EC 2.7.2.2
   2 H(+) + carbamoyl phosphate(2-) + ADP <=> CO(2) + NH4(+) + ATP  (intracellular)
   Genes: THA_1104 or MetaCyc_GJOH_1136_MONOMER
   KEGG R00150

12. S-adenosyl-L-methionine carboxy-lyase [(5-deoxy-5-adenosyl)(3-aminopropyl)methylsulfonium-forming] (MNXR484_i), EC 4.1.1.50
   H(+) + S-adenosyl-L-methionine <=> CO(2) + S-adenosylmethioninaminium  (intracellular)
   Genes: THA_1404 or MetaCyc_GJOH_1438_MONOMER
   KEGG R00178

13. S-adenosylmethioninamine:putrescine 3-aminopropyltransferase (MNXR4892_i), EC 2.5.1.16
   H(+) + spermidine(3+) + 5'-S-methyl-5'-thioadenosine <=> putrescine + S-adenosylmethioninaminium  (intracellular)
   Genes: THA_1403 or MetaCyc_GJOH_1437_MONOMER
   KEGG R01920

14. S-adenosylmethioninamine:spermidine 3-aminopropyltransferase (MNXR4895_i), EC 2.5.1.16, 2.5.1.22
   H(+) + 5'-S-methyl-5'-thioadenosine + spermine(4+) <=> spermidine(3+) + S-adenosylmethioninaminium  (intracellular)
   Genes: THA_1403
   KEGG R02869

15. L-ornithine carboxy-lyase (putrescine-forming) (MNXR3986_i), EC 4.1.1.17
   H(+) + L-ornithinium(1+) <=> putrescine + CO(2)  (intracellular)
   Genes: THA_1674 or MetaCyc_GJOH_1713_MONOMER
   KEGG R00670

16. Carbon-dioxide:ammonia ligase (ADP-forming,carbamate-phosphorylating) (MNXR6370_i), EC 6.3.4.16
   3 H(+) + carbamoyl phosphate(2-) + 2 ADP + phosphate <=> CO(2) + NH4(+) + H2O + 2 ATP  (intracellular)
   Genes: THA_1104
   KEGG R00149

17. 4-Guanidinobutanamide amidohydrolase (MNXR55041_i), EC 3.5.1.4
   H2O + 4-guanidiniumylbutanamide(1+) <=> 4-guanidinobutanoic acid zwitterion + NH4(+)  (intracellular)
   Genes: THA_847 or MetaCyc_GJOH_871_MONOMER
   KEGG R03180

18. L-Arginine iminohydrolase (MNXR777_i), EC 3.5.3.15, 3.5.3.6
   H2O + L-argininium(1+) <=> NH4(+) + L-citrulline zwitterion  (intracellular)
   Genes: THA_1106 or MetaCyc_GJOH_1138_MONOMER
   KEGG R00552

19. Carbamoyl-phosphate:L-ornithine carbamoyltransferase (MNXR3940_i), EC 2.1.3.3
   H(+) + L-citrulline zwitterion + phosphate <=> L-ornithinium(1+) + carbamoyl phosphate(2-)  (intracellular)
   Genes: THA_1105 or MetaCyc_GJOH_355_MONOMER or MetaCyc_GJOH_1137_MONOMER
   KEGG R01398

20. L-Arginine,NADPH:oxygen oxidoreductase (nitric-oxide-forming) (MNXR7577_i), EC 1.14.13.165, 1.14.13.39
   4 H2O + 2 L-citrulline zwitterion + 2 nitric oxide + 3 NADP(+) <=> H(+) + 4 dioxygen + 3 NADPH + 2 L-argininium(1+)  (intracellular)
   Genes: THA_1106
   KEGG R00557

21. N2-(D-1,3-dicarboxypropyl)-L-arginine:NADP+ oxidoreductase (L-arginine-forming) (MNXR3851_i), EC 1.5.1.19
   H2O + D-nopalinate(1-) + NADP(+) <=> H(+) + 2-oxoglutarate + NADPH + L-argininium(1+)  (intracellular)
   Genes: MetaCyc_GJOH_306_MONOMER
   KEGG R00563

22. acetyl-CoA:putrescine N-acetyltransferase (MNXR4515_i), EC 2.3.1.57
   H(+) + N-acetylputrescinium + CoA <=> putrescine + acetyl-CoA(4-)  (intracellular)
   Genes: THA_1371
   KEGG R01154

23. N-Acetylputrescine acetylhydrolase (MNXR6538_i), EC 3.5.1.62
   putrescine + acetate <=> N-acetylputrescinium + H2O  (intracellular)
   Genes: THA_1371
   KEGG R01156

24. L-Proline:NADP+ 5-oxidoreductase (MNXR55820_i), EC 1.5.1.2
   2 H(+) + (S)-1-pyrroline-5-carboxylate + NADPH <=> L-proline + NADP(+)  (intracellular)
   KEGG R01251

25. proline racemase (MNXR5681_i), EC 5.1.1.4
   D-proline zwitterion <=> L-proline  (intracellular)
   KEGG R01255

Genes: THA_1104, MetaCyc_GJOH_1136_MONOMER, THA_550, THA_1443, THA_1465, THA_1683, THA_761, MetaCyc_GJOH_562_MONOMER, MetaCyc_GJOH_1478_MONOMER, THA_1251, THA_1841, MetaCyc_GJOH_1283_MONOMER, MetaCyc_GJOH_1881_MONOMER, THA_1403, MetaCyc_GJOH_1437_MONOMER, THA_1404, MetaCyc_GJOH_1438_MONOMER, THA_1105, MetaCyc_GJOH_355_MONOMER, MetaCyc_GJOH_1137_MONOMER, THA_159, THA_192, THA_847, MetaCyc_GJOH_871_MONOMER, THA_1674, MetaCyc_GJOH_1713_MONOMER, THA_1371, THA_1106, MetaCyc_GJOH_1138_MONOMER, MetaCyc_GJOH_159_MONOMER, MetaCyc_GJOH_181_MONOMER, MetaCyc_GJOH_306_MONOMER